ArabidopsisCoreModel (emilpaulitz/PCM): pseudo reaction
Organism: Arabidopsis thaliana
7 reactions.

reaction | equation | compartment | EC | gene rule | PMID
t_ExMg: Magnesium Exchange | Magnesium_cation [cytosol] <-> Magnesium_cation [chloroplast] | several | - | - | -
glc_a_conv_h: Convert general glucose to alpha-glucose | D-Glucose -> alpha-D-Glucose | chloroplast | - | - | -
glc_b_conv_h: Convert general glucose to beta-glucose | D-Glucose -> beta-D-Glucose | chloroplast | - | - | -
b6Pool: Pool for B6 vitamers | Pyridoxamine phosphate + Pyridoxal phosphate + Pyridoxine phosphate + Pyridoxine + Pyridoxal + Pyridoxamine <-> B6 vitamers | chloroplast | - | - | -
Boundary reactions, chloroplast, leaves the system: H+; H2O; beta-Ionone.